Phosphatidylethanolamine Biosynthesis PE(24:1(15Z)/18:1(11Z)) (SMP0015873, PW016745)

Organism: Homo sapiens
Category: Metabolite Pathway / Metabolic

Description
Phosphatidylethanolamines (PE) are a class of phospholipids that incorporate a phosphoric acid headgroup into a diacylglycerol backbone. They are the second most abundant phospholipid in eukaryotic cell membranes, and contrary to phosphatidylcholine, it is concentrated with phosphatidylserine in the cell membrane's inner leaflet. In Homo sapiens, there exist two phosphatidylethanolamine biosynthesis pathways. In the visualization, all enzymes that are dark green in colour are membrane-localized. The first pathway synthesizes phosphatidylethanolamine from ethanolamine via the Kennedy pathway. First, the cytosol-localized enzyme choline/ethanolamine kinase catalyzes the conversion of choline into phosphocholine. Second, choline-phosphate cytidylyltransferase, localized to the endoplasmic reticulum membrane, catalyzes the conversion of phosphocholine to CDP-choline. Last, choline/ethanolaminephosphotransferase catalyzes phosphatidylcholine biosynthesis from CDP-choline. It requires either magnesium or manganese ions as cofactors. Phosphatidylethanolamine is also synthesized from phosphatidylserine at the mitochondrial inner membrane by phosphatidylserine decarboxylase. Phosphatidylserine, itself, is synthesized using a base-exchange reaction with phosphatidylcholine. This reaction is catalyzed by phosphatidylserine synthase which is located in the endoplasmic reticulum membrane.

Reactions
1. Ethanolamine + Adenosine triphosphate => Adenosine diphosphate + Hydrogen Ion + O-Phosphoethanolamine; enzyme: Choline kinase alpha (CHKA); EC 2.7.1.82
2. Cytidine triphosphate + O-Phosphoethanolamine => CDP-Ethanolamine + Pyrophosphate; enzyme: Ethanolamine-phosphate cytidylyltransferase (PCYT2); EC 2.7.7.14
3. CDP-Ethanolamine + DG(24:1(15Z)/18:1(11Z)/0:0) => Cytidine monophosphate + PE(24:1(15Z)/18:1(11Z)); enzyme: Choline/ethanolaminephosphotransferase 1 (CEPT1)
4. PC(24:1(15Z)/18:1(11Z)) + L-Serine => Choline + PS(24:1(15Z)/18:1(11Z)); enzyme: Phosphatidylserine synthase 1 (PTDSS1); EC 2.7.8.-
5. PS(24:1(15Z)/18:1(11Z)) => PE(24:1(15Z)/18:1(11Z)) + Carbon dioxide; enzyme: Phosphatidylserine decarboxylase proenzyme (PISD)

Linked pathways
Phosphatidylcholine Biosynthesis via PC(24:1(15Z)/18:1(11Z))

Proteins
Phosphatidylserine synthase 1 (PTDSS1, P48651); Phosphatidylserine decarboxylase proenzyme (PISD, Q9UG56); Ethanolamine-phosphate cytidylyltransferase (PCYT2, Q99447); Choline/ethanolaminephosphotransferase 1 (CEPT1, Q9Y6K0); Choline kinase alpha (CHKA, P35790)

Metabolites
Adenosine diphosphate; Adenosine triphosphate; CDP-Ethanolamine; Carbon dioxide; Choline; Cytidine monophosphate; Cytidine triphosphate; DG(24:1(15Z)/18:1(11Z)/0:0); Ethanolamine; Hydrogen Ion; L-Serine; O-Phosphoethanolamine; PC(24:1(15Z)/18:1(11Z)); PE(24:1(15Z)/18:1(11Z)); PS(24:1(15Z)/18:1(11Z)); Pyrophosphate

References
PMID 22791820, PMID 10893425, PMID 19915674, PMID 1618328, PMID 16554811, PMID 15489334, PMID 9083101, PMID 14702039